Model Exported from COBRA Toolbox (hongzhonglu/yeast_GEM_multi_omics_analysis): Steroid biosynthesis
Organism: Saccharomyces cerevisiae S288C
19 reactions and 15 genes.

1. acyl-CoA:sterol acyltransferase (oleoyl-CoA:ergosterol), ER membrane
   oleoyl-CoA + ergosterol -> CoA + ergosteryl oleate  (cytoplasm)
   Genes: ARE1 [YCR048W] or ARE2 [YNR019W]
   Note: rxnDirection curated (PR #227)

2. C-s24 sterol reductase
   ergosta-5,7,22,24(28)-tetraen-3beta-ol + H+ + NADPH -> ergosterol + NADP(+)  (cytoplasm)
   Genes: ERG4 [YGL012W]

3. lanosterol synthase
   (S)-2,3-epoxysqualene -> lanosterol  (cytoplasm)
   Genes: ERG7 [YHR072W]

4. cytochrome P450 lanosterol 14-alpha-demethylase (NADP)
   2 H+ + lanosterol + 3 NADPH + 3 oxygen -> 4,4-dimethyl-5alpha-cholesta-8,14,24-trien-3beta-ol + formate + 4 H2O + 3 NADP(+)  (cytoplasm)
   Genes: ERG11 [YHR007C] and NCP1 [YHR042W]

5. C-14 sterol reductase
   4,4-dimethyl-5alpha-cholesta-8,14,24-trien-3beta-ol + H+ + NADPH -> 14-demethyllanosterol + NADP(+)  (cytoplasm)
   Genes: ERG24 [YNL280C]

6. C-4 sterol methyl oxidase (4,4-dimethylzymosterol)
   14-demethyllanosterol + 5 H+ + 3 oxygen + 6 Ferrocytochrome b5 -> 4beta-methylzymosterol-4alpha-carboxylic acid + 4 H2O + 6 Ferricytochrome b5  (cytoplasm)
   Genes: ERG25 [YGR060W]
   Note: model.S(601,217) curated (PR #222)

7. C-3 sterol dehydrogenase (4-methylzymosterol)
   4beta-methylzymosterol-4alpha-carboxylic acid + NAD -> 3-dehydro-4-methylzymosterol + CO2 + NADH  (cytoplasm)
   Genes: ERG26 [YGL001C]
   Note: model.S(601,211) curated (PR #222)

8. C-3 sterol keto reductase (4-methylzymosterol)
   3-dehydro-4-methylzymosterol + H+ + NADPH -> 4alpha-methylzymosterol + NADP(+)  (cytoplasm)
   Genes: ERG27 [YLR100W]

9. C-4 methyl sterol oxidase
   4alpha-methylzymosterol + H+ + NADPH + oxygen -> H2O + NADP(+) + zymosterol intermediate 1a  (cytoplasm)
   Genes: ERG25 [YGR060W]

10. C-3 sterol dehydrogenase
   NADP(+) + zymosterol intermediate 1c -> CO2 + NADPH + zymosterol intermediate 2  (cytoplasm)
   Genes: ERG26 [YGL001C]
   Note: model.S(601,210) curated (PR #222)

11. C-3 sterol keto reductase (zymosterol)
   H+ + NADPH + zymosterol intermediate 2 -> NADP(+) + zymosterol  (cytoplasm)
   Genes: ERG27 [YLR100W]

12. S-adenosyl-methionine delta-24-sterol-c-methyltransferase
   S-adenosyl-L-methionine + zymosterol -> fecosterol + H+ + S-adenosyl-L-homocysteine  (cytoplasm)
   Genes: ERG6 [YML008C]

13. C-8 sterol isomerase
   fecosterol -> episterol  (cytoplasm)
   Genes: ERG2 [YMR202W]

14. C-5 sterol desaturase
   episterol + H+ + NADPH + oxygen -> ergosta-5,7,24(28)-trien-3beta-ol + 2 H2O + NADP(+)  (cytoplasm)
   Genes: ERG3 [YLR056W]

15. cholestenol delta-isomerase, lumped reaction
   oxygen + S-adenosyl-L-methionine + zymosterol -> ergosta-5,7,22,24(28)-tetraen-3beta-ol + H+ + 2 H2O + S-adenosyl-L-homocysteine  (cytoplasm)

16. C-4 methyl sterol oxidase
   H+ + NADPH + oxygen + zymosterol intermediate 1a -> 2 H2O + NADP(+) + zymosterol intermediate 1b  (cytoplasm)
   Genes: ERG25 [YGR060W]

17. C-4 methyl sterol oxidase
   NADPH + oxygen + zymosterol intermediate 1b -> H2O + NADP(+) + zymosterol intermediate 1c  (cytoplasm)
   Genes: ERG25 [YGR060W]
   Note: model.S(601,216) curated (PR #222)

18. squalene epoxidase (NADP)
   H+ + NADPH + oxygen + squalene -> (S)-2,3-epoxysqualene + H2O + NADP(+)  (cytoplasm)
   Genes: ERG1 [YGR175C]

19. squalene synthase
   2 farnesyl diphosphate + H+ + NADPH -> 2 diphosphate + NADP(+) + squalene  (cytoplasm)
   Genes: ERG9 [YHR190W]